Model Exported from COBRA Toolbox (duartetorreserick/Genome-scale_metabolic_reconstruction): Inositol phosphate metabolism
Organism: an organism or community that the file does not name
14 reactions and 54 genes.
The model file names no subsystems; reactions are grouped by the subsystem or pathway that their identifiers have in BiGG, VMH, KEGG or MetaCyc, so a group may be only a fragment of its pathway.

reaction | equation | compartment | EC | gene rule | PMID
3.1.3.56-RXN | H2O + D-myo-inositol (1,4,5)-trisphosphate => phosphate + D-myo-inositol (1,4)-bisphosphate | cytosol | 3.1.3.56 | G_PHVUL.003G228700 or G_PHVUL.003G074300 or G_PHVUL.002G005300 | -
3.1.3.57-RXN | H2O + D-myo-inositol (1,4)-bisphosphate => phosphate + 1D-myo-inositol 4-monophosphate | cytosol | 3.1.3.57 | G_PHVUL.002G190600 | -
2.7.1.134-RXN | ATP + D-myo-inositol (3,4,5,6)-tetrakisphosphate => H+ + ADP + D-myo-inositol 1,3,4,5,6-pentakisphosphate | cytosol | 2.7.1.134 | G_PHVUL.003G284100 or G_PHVUL.003G200900 or G_PHVUL.009G113600 or G_PHVUL.007G047700 | -
2.7.1.139-RXN | ATP + D-myo-inositol (1,3,4)-trisphosphate => H+ + ADP + D-myo-inositol (1,3,4,5)-tetrakisphosphate | cytosol | 2.7.1.159 | G_PHVUL.003G284100 or G_PHVUL.003G200900 or G_PHVUL.009G113600 or G_PHVUL.007G047700 or G_PHVUL.001G232000 or G_PHVUL.002G139700 | -
2.7.1.151-RXN | ATP + D-myo-inositol (1,4,5)-trisphosphate => H+ + ADP + D-myo-inositol (1,4,5,6)-tetrakisphosphate | cytosol | 2.7.1.151 | G_PHVUL.011G214900 | -
1-PHOSPHATIDYLINOSITOL-KINASE-RXN | ATP + a 1-phosphatidyl-1D-myo-inositol => H+ + ADP + a 1-phosphatidyl-1D-myo-inositol 4-phosphate | cytosol | 2.7.1.67 | G_PHVUL.010G114500 or G_PHVUL.003G037500 or G_PHVUL.009G052900 or G_PHVUL.009G149800 or G_PHVUL.009G009000 or G_PHVUL.008G025300 or G_PHVUL.001G117800 or G_PHVUL.006G113400 or G_PHVUL.002G271500 or G_PHVUL.002G299000 or G_PHVUL.002G165100 | -
2.7.1.68-RXN | ATP + a 1-phosphatidyl-1D-myo-inositol 4-phosphate => H+ + ADP + a 1-phosphatidyl-1D-myo-inositol 4,5-bisphosphate | cytosol | 2.7.1.68 | G_PHVUL.010G044000 or G_PHVUL.003G226200 or G_PHVUL.009G157200 or G_PHVUL.009G123000 or G_PHVUL.009G121200 or G_PHVUL.005G026200 or G_PHVUL.011G206300 or G_PHVUL.011G180000 or G_PHVUL.008G138500 or G_PHVUL.008G166900 or G_PHVUL.007G020500 or G_PHVUL.007G152000 or G_PHVUL.007G233500 or G_PHVUL.001G123800 or G_PHVUL.001G181400 or G_PHVUL.006G214700 or G_PHVUL.006G002100 or G_PHVUL.002G250000 or G_PHVUL.002G277600 | -
2.7.1.153-RXN | ATP + a 1-phosphatidyl-1D-myo-inositol 4,5-bisphosphate => H+ + ADP + 1-phosphatidyl-1D-myo-inositol 3,4,5-trisphosphate | cytosol | 2.7.1.153 | - | -
3.1.3.67-RXN | H2O + 1-phosphatidyl-1D-myo-inositol 3,4,5-trisphosphate => phosphate + a 1-phosphatidyl-1D-myo-inositol 4,5-bisphosphate | cytosol | 3.1.3.67 | G_PHVUL.008G036300 or G_PHVUL.007G038300 or G_PHVUL.002G015700 | -
2.7.1.154-RXN | ATP + a 1-phosphatidyl-1D-myo-inositol 4-phosphate => H+ + ADP + a 1-phosphatidyl-1D-myo-inositol 3,4-bisphosphate | cytosol | 2.7.1.154 | - | -
3.1.3.66-RXN | H2O + a 1-phosphatidyl-1D-myo-inositol 3,4-bisphosphate => phosphate + a 1-phosphatidyl-1D-myo-inositol 3-phosphate | cytosol | 3.1.3.66 | G_PHVUL.003G269400 or G_PHVUL.008G097750 or G_PHVUL.008G097800 or G_PHVUL.002G115600 | -
2.7.1.150-RXN | ATP + a 1-phosphatidyl-1D-myo-inositol 3-phosphate => H+ + ADP + 1-phosphatidyl-1D-myo-inositol 3,5-bisphosphate | cytosol | 2.7.1.150 | G_PHVUL.010G123500 or G_PHVUL.003G127000 or G_PHVUL.007G087000 or G_PHVUL.002G092900 | -
1-PHOSPHATIDYLINOSITOL-3-KINASE-RXN | ATP + a 1-phosphatidyl-1D-myo-inositol => H+ + ADP + a 1-phosphatidyl-1D-myo-inositol 3-phosphate | cytosol | 2.7.1.137 | G_PHVUL.003G290900 or G_PHVUL.002G070100 | -
2.7.1.149-RXN | ATP + a 1-phosphatidyl-1D-myo-inositol 5-phosphate => H+ + ADP + a 1-phosphatidyl-1D-myo-inositol 4,5-bisphosphate | cytosol | 2.7.1.149 | - | -

Genes: G_PHVUL.003G228700, G_PHVUL.003G074300, G_PHVUL.002G005300, G_PHVUL.010G044000, G_PHVUL.003G226200, G_PHVUL.009G157200, G_PHVUL.009G123000, G_PHVUL.009G121200, G_PHVUL.005G026200, G_PHVUL.011G206300, G_PHVUL.011G180000, G_PHVUL.008G138500, G_PHVUL.008G166900, G_PHVUL.007G020500, G_PHVUL.007G152000, G_PHVUL.007G233500, G_PHVUL.001G123800, G_PHVUL.001G181400, G_PHVUL.006G214700, G_PHVUL.006G002100, G_PHVUL.002G250000, G_PHVUL.002G277600, G_PHVUL.003G284100, G_PHVUL.003G200900, G_PHVUL.009G113600, G_PHVUL.007G047700, G_PHVUL.003G269400, G_PHVUL.008G097750, G_PHVUL.008G097800, G_PHVUL.002G115600, G_PHVUL.010G123500, G_PHVUL.003G127000, G_PHVUL.007G087000, G_PHVUL.002G092900, G_PHVUL.002G190600, G_PHVUL.001G232000, G_PHVUL.002G139700, G_PHVUL.011G214900, G_PHVUL.010G114500, G_PHVUL.003G037500, G_PHVUL.009G052900, G_PHVUL.009G149800, G_PHVUL.009G009000, G_PHVUL.008G025300, G_PHVUL.001G117800, G_PHVUL.006G113400, G_PHVUL.002G271500, G_PHVUL.002G299000, G_PHVUL.002G165100, G_PHVUL.003G290900, G_PHVUL.002G070100, G_PHVUL.008G036300, G_PHVUL.007G038300, G_PHVUL.002G015700